Model Exported from COBRA Toolbox (emilpaulitz/PCM): diacylglycerol synthesis, chloroplast
Organism: Arabidopsis thaliana
4 reactions.

1. phosphatic acid phosphatase (PAP_h1), EC 3.1.3.4
   H2O, water [chloroplast] + [GP1001] PA(16:0/16:0) [chloroplastMembrane] -> Orthophosphate [chloroplast] + [GL0201] DG(16:0/16:0) [chloroplastMembrane]
   Evidence: PMID 17652095

2. phosphatic acid phosphatase (PAP_h2), EC 3.1.3.4
   H2O, water [chloroplast] + [GP1001] PA(18:1(9Z)/16:0), prokaryotic [chloroplastMembrane] -> Orthophosphate [chloroplast] + [GL0201] DG(18:1(9Z)/16:0), prokaryotic [chloroplastMembrane]
   Evidence: PMID 17652095

3. phosphatic acid phosphatase (PAP_h3), EC 3.1.3.4
   H2O, water [chloroplast] + [GP1001] PA(16:0/18:2(9Z,12Z)), eukaryotic [chloroplastMembrane] -> Orthophosphate [chloroplast] + [GL0201] DG(16:0/18:2(9Z,12Z)), eukaryotic [chloroplastMembrane]
   Evidence: PMID 17652095

4. phosphatic acid phosphatase (PAP_h4), EC 3.1.3.4
   H2O, water [chloroplast] + [GP1001] PA(18:2(9Z,12Z)/18:2(9Z,12Z)) [chloroplastMembrane] -> Orthophosphate [chloroplast] + [GL0201] DG(18:2(9Z,12Z)/18:2(9Z,12Z)) [chloroplastMembrane]
   Evidence: PMID 17652095